Published model iKF1028: Reactions with no subsystem (part 1 of 3)
Organism: an organism that the file does not name
755 reactions.

reaction | equation | compartment | EC | gene rule | PMID
Quinate:NAD+ 5-oxidoreductase | NAD+ + Quinate <-> NADH + H+ + 3-Dehydroquinate | cytosol | - | - | -
3-Dehydroquinate hydro-lyase | 3-Dehydroquinate <-> H2O + 3-Dehydroshikimate | cytosol | - | - | -
Shikimate:NADP+ 5-oxidoreductase | NADP+ + Shikimate <-> NADPH + H+ + 3-Dehydroshikimate | cytosol | - | - | -
AMP:pyrophosphate phosphoribosyltransferase | Diphosphate + AMP <-> 5-Phospho-alpha-D-ribose 1-diphosphate + Adenine | cytosol | - | - | -
GMP:pyrophosphate phosphoribosyltransferase | Diphosphate + GMP <-> 5-Phospho-alpha-D-ribose 1-diphosphate + Guanine | cytosol | - | - | -
IMP:pyrophosphate phosphoribosyltransferase | Diphosphate + IMP <-> 5-Phospho-alpha-D-ribose 1-diphosphate + Hypoxanthine | cytosol | - | - | -
N-(5-Phospho-D-ribosyl)anthranilate:pyrophosphatephosphoribosyl-transferase | Diphosphate + N-(5-Phospho-D-ribosyl)anthranilate <-> Anthranilate + 5-Phospho-alpha-D-ribose 1-diphosphate | cytosol | - | - | -
HHQ synthesis | H+ + Anthranilate + 3-oxodecanoyl-ACP -> H2O + CO2 + ACP + 2-heptyl-4-quinolone | cytosol | - | - | -
MCOATA | Malonyl-CoA + ACP <-> CoA + Malonyl-[acyl-carrier protein] | cytosol | - | - | -
Dodecanoyl-[acyl-carrier-protein]:malonyl-[acyl-carrier-protein]  C-acyltransferase | H+ + Dodecanoyl-ACP (n-C12:0ACP) + Malonyl-[acyl-carrier protein] -> CO2 + ACP + 3-Oxotetradecanoyl-[acyl-carrier protein] | cytosol | - | - | -
Propanoyl-CoA ACP transacylase | Propanoyl-CoA + ACP -> CoA + Propanoyl-ACP | cytosol | - | - | -
Heptadec-ACP synthesis | 16 NADPH + 24 H+ + 8 Malonyl-[acyl-carrier protein] + Propanoyl-ACP -> 8 H2O + 16 NADP+ + 8 CO2 + 8 ACP + Heptadec-ACP (n-C17:0 ACP) | cytosol | - | - | -
ACOATA | Acetyl-CoA + ACP -> CoA + Acetyl-ACP | cytosol | - | - | -
Acyl-[acyl-carrier-protein]:malonyl-[acyl-carrier-protein] C-acyltransferase (decarboxylating) | H+ + Acetyl-ACP + Malonyl-[acyl-carrier protein] -> CO2 + ACP + Acetoacetyl-ACP | cytosol | - | - | -
(3R)-3-Hydroxybutanoyl-[acyl-carrier protein]:NADP+ oxidoreductase | NADPH + H+ + Acetoacetyl-ACP -> NADP+ + (R)-3-Hydroxybutanoyl-[acyl-carrier protein] | cytosol | - | - | -
(3R)-3-Hydroxybutanoyl-[acyl-carrier-protein] hydro-lyase | (R)-3-Hydroxybutanoyl-[acyl-carrier protein] -> H2O + But-2-enoyl-[acyl-carrier protein] | cytosol | - | - | -
Butyryl-[acyl-carrier protein]:malonyl-CoA C-acyltransferase(decarboxylating, oxoacyl- and enoyl-reducing and thioester-hydrolysing) | NADH + H+ + But-2-enoyl-[acyl-carrier protein] -> NAD+ + Butyryl-[acyl-carrier protein] | cytosol | - | - | -
Butyryl-[acyl-carrier protein]:malonyl-[acyl-carrier-protein]C-acyltransferase (decarboxylating) | H+ + Malonyl-[acyl-carrier protein] + Butyryl-[acyl-carrier protein] -> CO2 + ACP + 3-Oxohexanoyl-[acyl-carrier protein] | cytosol | - | - | -
(3R)-3-Hydroxyhexanoyl-[acyl-carrier-protein]:NADP+ oxidoreductase | NADPH + H+ + 3-Oxohexanoyl-[acyl-carrier protein] -> NADP+ + (R)-3-Hydroxyhexanoyl-[acp] | cytosol | - | - | -
(3R)-3-Hydroxyhexanoyl-[acyl-carrier-protein] hydro-lyase | (R)-3-Hydroxyhexanoyl-[acp] -> H2O + trans-Hex-2-enoyl-[acp] | cytosol | - | - | -
Hexanoyl-[acyl-carrier protein]:malonyl-CoA C-acyltransferase(decarboxylating, oxoacyl- and enoyl-reducing and thioester-hydrolysing) | NADH + H+ + trans-Hex-2-enoyl-[acp] -> NAD+ + Hexanoyl-[acyl-carrier protein] | cytosol | - | - | -
N-Hexanoyl-L-homoserine lactone synthase | S-Adenosyl-L-methionine + Hexanoyl-[acyl-carrier protein] -> H+ + 5'-Methylthioadenosine + ACP + N-Hexanoyl-L-homoserine lactone | cytosol | - | - | -
Methylthioadenosine methylthioribohydrolase | H2O + 5'-Methylthioadenosine -> Adenine + 5-Methylthio-D-ribose | cytosol | - | - | -
Hexanoyl-[acyl-carrier protein]:malonyl-[acyl-carrier-protein] C-acyltransferase | H+ + Malonyl-[acyl-carrier protein] + Hexanoyl-[acyl-carrier protein] -> CO2 + ACP + 3-Oxooctanoyl-[acyl-carrier protein] | cytosol | - | - | -
(3R)-3-Hydroxyoctanoyl-[acyl-carrier-protein]:NADP+ oxidoreductase | NADPH + H+ + 3-Oxooctanoyl-[acyl-carrier protein] -> NADP+ + (R)-3-Hydroxyoctanoyl-[acyl-carrier protein] | cytosol | - | - | -
(3R)-3-Hydroxyoctanoyl-[acyl-carrier-protein] hydro-lyase | (R)-3-Hydroxyoctanoyl-[acyl-carrier protein] -> H2O + trans-Oct-2-enoyl-[acp] | cytosol | - | - | -
Octanoyl-[acyl-carrier protein]:malonyl-CoA C-acyltransferase(decarboxylating, oxoacyl- and enoyl-reducing and thioester-hydrolysing) | NADH + H+ + trans-Oct-2-enoyl-[acp] -> NAD+ + Octanoyl-[acyl-carrier protein] | cytosol | - | - | -
N-octanoyl-L-homoserine lactone synthase | S-Adenosyl-L-methionine + Octanoyl-[acyl-carrier protein] -> H+ + 5'-Methylthioadenosine + ACP + N-Octanoyl-L-homoserine lactone | cytosol | - | - | -
Octanoyl-[acyl-carrier protein]:malonyl-[acyl-carrier-protein]  C-acyltransferase (decarboxylating) | H+ + Malonyl-[acyl-carrier protein] + Octanoyl-[acyl-carrier protein] -> CO2 + ACP + 3-oxodecanoyl-ACP | cytosol | - | - | -
(3R)-3-Hydroxydecanoyl-[acyl-carrier-protein]:NADP+ oxidoreductase | NADPH + H+ + 3-oxodecanoyl-ACP -> NADP+ + (R)-3-Hydroxydecanoyl-[acyl-carrier protein] | cytosol | - | - | -
(3R)-3-Hydroxydecanoyl-[acyl-carrier-protein] hydro-lyase | (R)-3-Hydroxydecanoyl-[acyl-carrier protein] -> H2O + trans-Dec-2-enoyl-[acyl-carrier protein] | cytosol | - | - | -
trans-2-decenoyl-ACP isomerase | trans-Dec-2-enoyl-[acyl-carrier protein] <-> cis-dec-3-enoyl-[acyl-carrier protein] (n-C10:1) | cytosol | - | - | -
3-oxoacyl-[acyl-carrier-protein] synthase (n-C12:1) | H+ + Malonyl-[acyl-carrier protein] + cis-dec-3-enoyl-[acyl-carrier protein] (n-C10:1) -> CO2 + ACP + 3-oxo-cis-dodec-5-enoyl-[acyl-carrier protein] | cytosol | - | - | -
(3R)-3-Hydroxy-cis-dodec-5-enoyl-[acyl-carrier-protein]:NADP+ oxidoreductase | NADPH + H+ + 3-oxo-cis-dodec-5-enoyl-[acyl-carrier protein] -> NADP+ + (R)-3-hydroxy-cis-dodec-5-enoyl-[acyl-carrier protein] | cytosol | - | - | -
(3R)-3-Hydroxy-cis-dodec-5-enoyl-[acyl-carrier-protein] hydro-lyase | (R)-3-hydroxy-cis-dodec-5-enoyl-[acyl-carrier protein] -> H2O + trans-3-cis-5-dodecenoyl-[acyl-carrier protein] | cytosol | - | - | -
trans,cis-Dodec-2,5-dienoyl-acp 2-reductase | NADH + H+ + trans-3-cis-5-dodecenoyl-[acyl-carrier protein] -> NAD+ + cis-dodec-5-enoyl-[acyl-carrier protein] (n-C12:1) | cytosol | - | - | -
cis-5-dodecenoyl-[acyl-carrier protein]:malonyl-[acyl-carrier-protein] C-acyltransferase | H+ + Malonyl-[acyl-carrier protein] + cis-dodec-5-enoyl-[acyl-carrier protein] (n-C12:1) -> CO2 + ACP + 3-oxo-cis-myristol-7-eoyl-[acyl-carrier protein] | cytosol | - | - | -
(3R)-3-Hydroxy-cis-tetradec-7-enoyl-[acyl-carrier-protein]:NADP+ oxidoreductase | NADPH + H+ + 3-oxo-cis-myristol-7-eoyl-[acyl-carrier protein] -> NADP+ + (R)-3-hydroxy-cis-myristol-7-eoyl-[acyl-carrier protein] | cytosol | - | - | -
(3R)-3-Hydroxy-cis-tetradec-7-enoyl-[acyl-carrier-protein] hydro-lyase | (R)-3-hydroxy-cis-myristol-7-eoyl-[acyl-carrier protein] -> H2O + trans-3-cis-7-myristoleoyl-[acyl-carrier protein] | cytosol | - | - | -
enoyl-[acyl-carrier-protein] reductase (NADH) (n-C14:1) | NADH + H+ + trans-3-cis-7-myristoleoyl-[acyl-carrier protein] -> NAD+ + Tetradecenoyl-ACP (n-C14:1ACP) | cytosol | - | - | -
3-oxoacyl-[acyl-carrier-protein] synthase (n-C16:1) | H+ + Malonyl-[acyl-carrier protein] + Tetradecenoyl-ACP (n-C14:1ACP) -> CO2 + ACP + 3-oxo-cis-palm-9-eoyl-[acyl-carrier protein] | cytosol | - | - | -
3-oxoacyl-[acyl-carrier-protein] reductase (n-C16:1) | NADPH + H+ + 3-oxo-cis-palm-9-eoyl-[acyl-carrier protein] -> NADP+ + (R)-3-hydroxy-cis-palm-9-eoyl-[acyl-carrier protein] | cytosol | - | - | -
3-hydroxyacyl-[acyl-carrier-protein] dehydratase (n-C16:1) | (R)-3-hydroxy-cis-palm-9-eoyl-[acyl-carrier protein] -> H2O + trans-3-cis-9-palmitoleoyl-[acyl-carrier protein] | cytosol | - | - | -
enoyl-[acyl-carrier-protein] reductase (NADH) (n-C16:1) | NADH + H+ + trans-3-cis-9-palmitoleoyl-[acyl-carrier protein] -> NAD+ + Hexadecenoyl-ACP (n-C16:1ACP) | cytosol | - | - | -
PA160161S | Hexadecenoyl-ACP (n-C16:1ACP) + 1hdecg3p -> ACP + pa160161 | cytosol | - | - | -
CDP-diacylglycerol synthetase (n-C16:0 16:1) | CTP + H+ + pa160161 -> Diphosphate + CDP-pa160161 | cytosol | - | - | -
Phosphatidylglycerol synthase (n-C16:0 16:1) | glyc3p + CDP-pa160161 -> CMP + H+ + pgp160161 | cytosol | - | - | -
phosphatidylglycerol phosphate phosphatase (n-C16:0 16:1) | H2O + pgp160161 -> Orthophosphate + pg160161 | cytosol | - | - | -
pg170cyc | S-Adenosyl-L-methionine + pg160161 -> H+ + pg170cyc | cytosol | - | - | -
! bcj_biomass | 5493763 H2O + 5993763 ATP + 179 NAD+ + 4 NADH + 34 NADPH + 11 NADP+ + 17 CoA + 22 FAD + 22 Pyridoxal phosphate + 23386 L-Glutamate + 22 Heme + 42620 Glycine + 69967 L-Alanine + 20296 GTP + 14225 L-Lysine + 29734 L-Aspartate + 22 FMN + 37291 L-Arginine + 15486 CTP + 17190 L-Glutamine + 26723 L-Serine + 11429 L-Methionine + 15122 UTP + 7151 L-Tryptophan + 18374 L-Phenylalanine + 12330 L-Tyrosine + 10 Succinyl-CoA + 4673 L-Cysteine + 22 Tetrahydrofolate + 51607 L-Leucine + 1669 dATP + 3327 Putrescine + 11965 L-Histidine + 26830 L-Proline + 13237 L-Asparagine + 15419 Glycogen + 39704 L-Valine + 28231 L-Threonine + 22 Riboflavin + 3374 dGTP + 674 Spermidine + 22637 L-Isoleucine + 22 Dihydrofolate + 3374 dCTP + 1669 dTTP + 22 Folic acid + 2523 peptido_EC + 22 Ubiquinone-8 + 4325 pg160 + 18020 pe160 + 8196 pe161 + 1967 pg161 + 1201 clpn160 + 546 clpn161 + 20100 pe181 + 4824 pg181 + 1340 clpn181 + 815 BCJ_acolipa + 1733 pg170cyc + 7221 pe170cyc + 481 clpn170cyc + 1030 pg190cyc + 4293 pe190cyc + 286 clpn190cyc + 915 Ornithine lipid (3-OH-14:0 2-OH-18:1) + 915 Ornithine lipid (3-OH-16:0 2-OH-18:1) -> 5981000 ADP + 5977673 Orthophosphate + 73754 Diphosphate + 5981000 H+ + 100000 Power | cytosol | - | - | -
cardiolipin synthase (n-C16:0 16:1) | 2 pg160161 -> Glycerol + clpn160161 | cytosol | - | - | -
cardiolipin synthase (n-C16:1) | 2 pg161 <-> Glycerol + clpn161 | cytosol | - | - | -
cardiolipin synthase (n-C18:1) | 2 pg181 <-> Glycerol + clpn181 | cytosol | - | - | -
Glycerol:NADP+ oxidoreductase | NADP+ + Glycerol <-> NADPH + H+ + D-Glyceraldehyde | cytosol | - | - | -
D-Fructose 1-phosphate D-glyceraldehyde-3-phosphate-lyase | D-Fructose 1-phosphate <-> Dihydroxyacetone phosphate + D-Glyceraldehyde | cytosol | - | - | -
sn-Glycerol-3-phosphate:NADP+ 2-oxidoreductase | NADP+ + glyc3p <-> NADPH + H+ + Dihydroxyacetone phosphate | cytosol | - | - | -
beta-D-Fructose 1,6-bisphosphate D-glyceraldehyde-3-phosphate-lyase | D-Fructose 1,6-bisphosphate <-> 4 H+ + Dihydroxyacetone phosphate + D-Glyceraldehyde 3-phosphate | cytosol | - | - | -
sn-Glycerol-3-phosphate:NAD+ 2-oxidoreductase | NAD+ + glyc3p <-> NADH + H+ + Dihydroxyacetone phosphate | cytosol | - | - | -
D-Glyceraldehyde-3-phosphate ketol-isomerase | D-Glyceraldehyde 3-phosphate <-> Dihydroxyacetone phosphate | cytosol | - | - | -
Pyridine-2,3-dicarboxylate + 2 H2O + Orthophosphate >=<Iminoaspartate + Glycerone phosphate (R) | Dihydroxyacetone phosphate + Iminoaspartate -> 2 H2O + Orthophosphate + H+ + Pyridine-2,3-dicarboxylate | cytosol | - | - | -
Nicotinate-nucleotide:pyrophosphate phosphoribosyltransferase(carboxylating) (R) | 2 H+ + 5-Phospho-alpha-D-ribose 1-diphosphate + Pyridine-2,3-dicarboxylate -> CO2 + Diphosphate + Nicotinate D-ribonucleotide | cytosol | - | - | -
Nicotinate-nucleotide:dimethylbenzimidazolephospho-D-ribosyltransferase | Nicotinate D-ribonucleotide + Dimethylbenzimidazole -> H+ + Nicotinate + N1-(5-Phospho-alpha-D-ribosyl)-5,6-dimethylbenzimidazole | cytosol | - | - | -
ATP:nicotinamide-nucleotide adenylyltransferase | ATP + H+ + Nicotinate D-ribonucleotide -> Diphosphate + Deamino-NAD+ | cytosol | - | - | -
NADS1 | ATP + Deamino-NAD+ + NH4+ -> NAD+ + Diphosphate + AMP + H+ | cytosol | - | - | -
Deamino-NAD+:ammonia ligase (AMP-forming) | ATP + NH3 + Deamino-NAD+ -> NAD+ + Diphosphate + AMP | cytosol | - | - | -
Nicotinate D-ribonucleotide:pyrophosphate phosphoribosyltransferase | Diphosphate + Nicotinate D-ribonucleotide -> H+ + 5-Phospho-alpha-D-ribose 1-diphosphate + Nicotinate | cytosol | - | - | -
ATP:D-ribose-5-phosphate pyrophosphotransferase | ATP + D-Ribose 5-phosphate <-> AMP + H+ + 5-Phospho-alpha-D-ribose 1-diphosphate | cytosol | - | - | -
Orotidine-5'-phosphate:pyrophosphate phosphoribosyltransferase | Diphosphate + Orotidine 5'-phosphate <-> 5-Phospho-alpha-D-ribose 1-diphosphate + Orotate | cytosol | - | - | -
XMP:pyrophosphate phosphoribosyltransferase | Diphosphate + Xanthosine 5'-phosphate <-> 5-Phospho-alpha-D-ribose 1-diphosphate + Xanthine | cytosol | - | - | -
1-(5-Phospho-D-ribosyl)-ATP:pyrophosphate phosphoribosyl-transferase | Diphosphate + Phosphoribosyl-ATP <-> ATP + 5-Phospho-alpha-D-ribose 1-diphosphate | cytosol | - | - | -
5-Phosphoribosylamine:pyrophosphate phosphoribosyltransferase(glutamate-amidating) (R) | H2O + L-Glutamine + 5-Phospho-alpha-D-ribose 1-diphosphate -> Diphosphate + L-Glutamate + 5-Phosphoribosylamine | cytosol | - | - | -
L-Valine:2-oxoglutarate aminotransferase | 2-Oxoglutarate + L-Valine <-> L-Glutamate + 3-Methyl-2-oxobutanoate | cytosol | - | - | -
L-Phenylalanine:2-oxoglutarate aminotransferase | 2-Oxoglutarate + L-Phenylalanine <-> L-Glutamate + Phenylpyruvate | cytosol | - | - | -
L-Tyrosine:2-oxoglutarate aminotransferase | 2-Oxoglutarate + L-Tyrosine <-> L-Glutamate + 3-(4-Hydroxyphenyl)pyruvate | cytosol | - | - | -
L-Glutamate:NAD+ oxidoreductase (transaminating) | NAD+ + 2 L-Glutamate <-> NADH + 2-Oxoglutarate + L-Glutamine | cytosol | - | - | -
D-Alanine:2-oxoglutarate aminotransferase | 2-Oxoglutarate + D-Alanine <-> Pyruvate + D-Glutamate | cytosol | - | - | -
Acetaldehyde + Pyruvate >=< 4-Hydroxy-2-oxopentanoate | Pyruvate + Acetaldehyde <-> 4-Hydroxy-2-oxopentanoate | cytosol | - | - | -
5-Dehydro-4-deoxy-D-glucarate tartronate-semialdehyde-lyase | 5-Dehydro-4-deoxy-D-glucarate <-> Pyruvate + 2-Hydroxy-3-oxopropanoate | cytosol | - | - | -
2-dehydro-3-deoxy-D-gluconate-6-phosphateD-glyceraldehyde-3-phosphate-lyase | 2-Dehydro-3-deoxy-6-phospho-D-gluconate <-> Pyruvate + D-Glyceraldehyde 3-phosphate | cytosol | - | - | -
pyruvate:2-oxobutanoate acetaldehydetransferase (decarboxylating) | Pyruvate + 2-Oxobutanoate <-> CO2 + (S)-2-Aceto-2-hydroxybutanoate | cytosol | - | - | -
ketol-acid reductoisomerase (2-Aceto-2-hydroxybutanoate) | NADPH + H+ + (S)-2-Aceto-2-hydroxybutanoate -> NADP+ + (R)-2,3-Dihydroxy-3-methylpentanoate | cytosol | - | - | -
(R)-2,3-Dihydroxy-3-methylpentanoate hydro-lyase | (R)-2,3-Dihydroxy-3-methylpentanoate -> H2O + (R)-2-Oxo-3-methylpentanoate | cytosol | - | - | -
L-Isoleucine:2-oxoglutarate aminotransferase | 2-Oxoglutarate + H+ + L-Isoleucine <-> L-Glutamate + (R)-2-Oxo-3-methylpentanoate | cytosol | - | - | -
N-Succinyl-L-2,6-diaminoheptanedioate:2-ocoglytarateamino-transferase | 2-Oxoglutarate + N-Succinyl-LL-2,6-diaminoheptanedioate <-> L-Glutamate + N-Succinyl-2-L-amino-6-oxoheptanedioate | cytosol | - | - | -
L-Leucine:2-oxoglutarate aminotransferase | 2-Oxoglutarate + L-Leucine <-> L-Glutamate + 4-Methyl-2-oxopentanoate | cytosol | - | - | -
L-Aspartate:2-oxoglutarate aminotransferase | 2-Oxoglutarate + L-Aspartate <-> L-Glutamate + Oxaloacetate | cytosol | - | - | -
O-Phospho-4-hydroxy-L-threonine:2-oxoglutarate aminotransferase | 2-Oxoglutarate + O-Phospho-4-hydroxy-L-threonine <-> L-Glutamate + 2-Oxo-3-hydroxy-4-phosphobutanoate | cytosol | - | - | -
L-Glutamate racemase | L-Glutamate <-> D-Glutamate | cytosol | - | - | -
UDP-N-acetylmuramoyl-L-alanine:D-glutamate ligase(ADP-forming) | ATP + D-Glutamate + UDP-N-acetylmuramoyl-L-alanine -> ADP + Orthophosphate + H+ + UDP-N-acetylmuramoyl-L-alanyl-D-glutamate | cytosol | - | - | -
UDP-N-acetylmuramoyl-L-alanyl-D-glutamate:meso-2,6-diaminoheptanedioate ligase (ADP-forming) | ATP + meso-2,6-Diaminoheptanedioate + UDP-N-acetylmuramoyl-L-alanyl-D-glutamate -> ADP + Orthophosphate + H+ + UDP-N-acetylmuramoyl-L-alanyl-D-gamma-glutamyl-meso-2,6-diaminopimelate | cytosol | - | - | -
UDP-N-acetylmuramoyl-L-alanyl-D-glutamyl-meso-2,6-diaminoheptanedioate:D-alanyl-D-alanine ligase(ADP-forming) | ATP + D-Alanyl-D-alanine + UDP-N-acetylmuramoyl-L-alanyl-D-gamma-glutamyl-meso-2,6-diaminopimelate -> ADP + Orthophosphate + H+ + UDP-N-acetylmuramoyl-L-alanyl-D-glutamyl-6-carboxy-L-lysyl-D-alanyl-D-alanine | cytosol | - | - | -
UDPMurAc(oyl-L-Ala-D-gamma-Glu-L-Lys-D-Ala-D-Ala):undecaprenyl-phosphate phospho-N-acetylmuramoyl-pentapeptide-transferase | Undecaprenyl phosphate + UDP-N-acetylmuramoyl-L-alanyl-D-glutamyl-6-carboxy-L-lysyl-D-alanyl-D-alanine <-> UMP + Undecaprenyl-diphospho-N-acetylmuramoyl-L-alanyl-D-glutamyl-meso-2,6-diaminopimeloyl-D-alanyl-D-alanine | cytosol | - | - | -
ATP:nucleoside-phosphate phosphotransferase | ATP + UMP <-> ADP + UDP | cytosol | - | - | -
UMP:pyrophosphate phosphoribosyltransferase | Diphosphate + UMP -> Uracil + 5-Phospho-alpha-D-ribose 1-diphosphate | cytosol | - | - | -
Uridine 5'-monophosphate phosphohydrolase | H2O + UMP -> Orthophosphate + Uridine | cytosol | - | - | -
Undecaprenyl-diphospho-N-acetylmuramoyl-L-alanyl-D-glutamyl-meso-2,6-diaminopimeloyl-D-alanyl-D-alanine +UDP-N-acetyl-D-glucosamine >=< Undecaprenyl-diphospho-N-acetylmuramoyl-(N-acetylglucosamine)-L-alanyl-D-glutamyl-meso-2,6-diaminopimeloyl-D-alany | UDP-N-acetyl-D-glucosamine + Undecaprenyl-diphospho-N-acetylmuramoyl-L-alanyl-D-glutamyl-meso-2,6-diaminopimeloyl-D-alanyl-D-alanine -> UDP + H+ + Undecaprenyl-diphospho-N-acetylmuramoyl-(N-acetylglucosamine)-L-alanyl-D-glutamyl-meso-2,6-diaminopimeloyl-D-alanyl-D-alanine | cytosol | - | - | -
PPTGS | Undecaprenyl-diphospho-N-acetylmuramoyl-(N-acetylglucosamine)-L-alanyl-D-glutamyl-meso-2,6-diaminopimeloyl-D-alanyl-D-alanine -> H+ + Undecaprenyl diphosphate + peptido_EC | cytosol | - | - | -
Undecaprenyl-diphosphate phosphohydrolase | H2O + Undecaprenyl diphosphate <-> Orthophosphate + H+ + Undecaprenyl phosphate | cytosol | - | - | -
UDP-4-deoxy-4-formamido-L-arabinose:undecaprenyl-phosphate | Undecaprenyl phosphate + UDP-L-Ara4-Formyl-N -> UDP + Undecaprenyl phosphate alpha-L-Ara4FN | cytosol | - | - | -
undecaprenyl phosphate-L-Ara4FN formylase | H2O + Undecaprenyl phosphate alpha-L-Ara4FN -> Formate + undecaprenyl phosphate-4-amino-4-deoxy-L-arabinose | cytosol | - | - | -
Formate:NAD+ oxidoreductase | NAD+ + Formate -> NADH + CO2 | cytosol | - | - | -
GAR transformylase-T | ATP + Formate + 5'-Phosphoribosylglycinamide -> ADP + Orthophosphate + H+ + 5'-Phosphoribosyl-N-formylglycinamide | cytosol | - | - | -
10-Formyltetrahydrofolate:5'-phosphoribosylglycinamideformyltransferase | 10-Formyltetrahydrofolate + 5'-Phosphoribosylglycinamide <-> H+ + Tetrahydrofolate + 5'-Phosphoribosyl-N-formylglycinamide | cytosol | - | - | -
glycine synthase | NAD+ + Glycine + Tetrahydrofolate <-> NADH + CO2 + 5,10-Methylenetetrahydrofolate + NH4+ | cytosol | - | - | -
5,10-Methylenetetrahydrofolate:NADP+ oxidoreductase | NADP+ + 5,10-Methylenetetrahydrofolate <-> NADPH + H+ + 5,10-Methenyltetrahydrofolate | cytosol | - | - | -
S-Aminomethyldihydrolipoylprotein:(6S)-tetrahydrofolateaminomethyltransferase (ammonia-forming) (R) | H2O + H+ + 5,10-Methenyltetrahydrofolate -> 5-Formyltetrahydrofolate | cytosol | - | - | -
5'-Phosphoribosylglycinamide + 5,10-Methenyltetrahydrofolate +H2O >=< 5'-Phosphoribosyl-N-formylglycinamide + Tetrahydrofolate | H2O + 5,10-Methenyltetrahydrofolate + 5'-Phosphoribosylglycinamide -> H+ + Tetrahydrofolate + 5'-Phosphoribosyl-N-formylglycinamide | cytosol | - | - | -
10-Formyltetrahydrofolate:5'-phosphoribosyl-5-amino-4-imidazolecarboxamide formyltransferase | 10-Formyltetrahydrofolate + 1-(5'-Phosphoribosyl)-5-amino-4-imidazolecarboxamide <-> Tetrahydrofolate + 1-(5'-Phosphoribosyl)-5-formamido-4-imidazolecarboxamide | cytosol | - | - | -
5,10-Methylenetetrahydrofolate:glycine hydroxymethyltransferase | H2O + Glycine + 5,10-Methylenetetrahydrofolate <-> L-Serine + Tetrahydrofolate | cytosol | - | - | -
L-Serine hydro-lyase (adding indoleglycerol-phosphate) | L-Serine + Indoleglycerol phosphate <-> H2O + L-Tryptophan + D-Glyceraldehyde 3-phosphate | cytosol | - | - | -
L-Tryptophan:oxygen 2,3-oxidoreductase (decyclizing) | Oxygen + L-Tryptophan -> H+ + Formylkynurenine | cytosol | - | - | -
Sedoheptulose-7-phosphate:D-glyceraldehyde-3-phosphateglyceronetransferase | D-Glyceraldehyde 3-phosphate + Sedoheptulose 7-phosphate <-> D-Fructose 6-phosphate + D-Erythrose 4-phosphate | cytosol | - | - | -
beta-D-Glucose 6-phosphate ketol-isomerase | beta-D-Glucose 6-phosphate <-> D-Fructose 6-phosphate | cytosol | - | - | -
Sedoheptulose-7-phosphate:D-glyceraldehyde-3-phosphateglycolaldehyde transferase | D-Fructose 6-phosphate + D-Glyceraldehyde 3-phosphate <-> D-Xylulose 5-phosphate + D-Erythrose 4-phosphate | cytosol | - | - | -
Sedoheptulose-7-phosphate:D-glyceraldehyde-3-phosphateglycolaldehyde transferase | D-Glyceraldehyde 3-phosphate + Sedoheptulose 7-phosphate <-> D-Ribose 5-phosphate + D-Xylulose 5-phosphate | cytosol | - | - | -
D-Ribose-5-phosphate ketol-isomerase | D-Ribose 5-phosphate <-> D-Ribulose 5-phosphate | cytosol | - | - | -
D-Arabinose-5-phosphate ketol-isomerase | D-Arabinose 5-phosphate <-> D-Ribulose 5-phosphate | cytosol | - | - | -
D-Ribulose-5-phosphate 3-epimerase | D-Ribulose 5-phosphate <-> D-Xylulose 5-phosphate | cytosol | - | - | -
3,4 Dihydroxy-2-butanone-4-phosphate synthase | D-Ribose 5-phosphate -> Formate + H+ + 3,4-dihydroxy-2-butanone 4-phosphate | cytosol | - | - | -
riboflavin synthase | 4-(1-D-Ribitylamino)-5-amino-2,6-dihydroxypyrimidine + 3,4-dihydroxy-2-butanone 4-phosphate -> 2 H2O + Orthophosphate + 6,7-Dimethyl-8-(1-D-ribityl)lumazine | cytosol | - | - | -
6,7-Dimethyl-8-(1-D-ribityl)lumazine:6,7-dimethyl-8-(1-D-ribityl)lumazine 2,3-butanediyltransferase | 2 6,7-Dimethyl-8-(1-D-ribityl)lumazine -> Riboflavin + 4-(1-D-Ribitylamino)-5-amino-2,6-dihydroxypyrimidine | cytosol | - | - | -
ATP:riboflavin 5'-phosphotransferase | ATP + Riboflavin -> ADP + FMN + H+ | cytosol | - | - | -
ATP:FMN adenylyltransferase | ATP + FMN + H+ -> Diphosphate + FAD | cytosol | - | - | -
Phosphoenolpyruvate:D-erythrose-4-phosphateC-(1-carboxyvinyl)transferase (phosphate hydrolysing,2-carboxy-2-oxoethyl-forming) | H2O + Phosphoenolpyruvate + D-Erythrose 4-phosphate -> Orthophosphate + 2-Dehydro-3-deoxy-D-arabino-heptonate 7-phosphate | cytosol | - | - | -
2-Dehydro-3-deoxy-D-arabino-heptonate 7-phosphate phosphate-lyase(cyclyzing) | 2-Dehydro-3-deoxy-D-arabino-heptonate 7-phosphate -> Orthophosphate + 3-Dehydroquinate | cytosol | - | - | -
D-Mannose-6-phosphate ketol-isomerase | D-Mannose 6-phosphate <-> D-Fructose 6-phosphate | cytosol | - | - | -
D-Glucose-6-phosphate ketol-isomerase | D-Glucose 6-phosphate <-> D-Fructose 6-phosphate | cytosol | - | - | -
L-Glutamine:D-fructose-6-phosphate aminotransferase (hexoseisomerizing) | L-Glutamine + D-Fructose 6-phosphate <-> L-Glutamate + D-Glucosamine 6-phosphate | cytosol | - | - | -
glutamate N-acetyltransferase | L-Glutamate + H+ + N2-Acetyl-L-ornithine <-> N-Acetyl-L-glutamate + Ornithine | cytosol | - | - | -
ATP:N-acetyl-L-glutamate 5-phosphotransferase | ATP + N-Acetyl-L-glutamate -> ADP + N-Acetyl-L-glutamate 5-phosphate | cytosol | - | - | -
N-Acetyl-L-glutamate-5-semialdehyde:NADP+ 5-oxidoreductase(phosphrylating) | NADP+ + Orthophosphate + N-Acetyl-L-glutamate 5-semialdehyde <-> NADPH + H+ + N-Acetyl-L-glutamate 5-phosphate | cytosol | - | - | -
lyso-ornithine lipid (3-OH-16:0) | Ornithine + R-3-hydroxy-hexadecanoyl-ACP -> ACP + LOL(3-OH-16:0) | cytosol | - | - | -
Ornithine lipid (3-OH-140 2-OH-181) | LOL(3-OH-16:0) + 2-hydroxy-Octadec-ACP(n-C18:1) -> ACP + Ornithine lipid (3-OH-16:0 2-OH-18:1) | cytosol | - | - | -
lyso-ornithine lipid (3-OH-14:0) | Ornithine + (R)-3-Hydroxytetradecanoyl-[acyl-carrier protein] -> ACP + LOL(3-OH-14:0) | cytosol | - | - | -
Ornithine lipid (3-OH-140 2-OH-181) | LOL(3-OH-14:0) + 2-hydroxy-Octadec-ACP(n-C18:1) -> ACP + Ornithine lipid (3-OH-14:0 2-OH-18:1) | cytosol | - | - | -
L-Glutamate:NAD+ oxidoreductase (deaminating) | H2O + NAD+ + L-Glutamate <-> NADH + NH3 + 2-Oxoglutarate + 2 H+ | cytosol | - | - | -
4-Aminobutanoate:2-oxoglutarate aminotransferase | 2-Oxoglutarate + 4-Aminobutanoate <-> L-Glutamate + Succinate semialdehyde | cytosol | - | - | -
N2-Acetyl-L-ornithine:2-oxoglutarate aminotransferase | 2-Oxoglutarate + N2-Acetyl-L-ornithine <-> L-Glutamate + N-Acetyl-L-glutamate 5-semialdehyde | cytosol | - | - | -
L-3-Amino-isobutanoate:2-oxoglutarate aminotransferase | 2-Oxoglutarate + H+ + L-3-Amino-isobutanoate <-> L-Glutamate + (S)-Methylmalonate semialdehyde | cytosol | - | - | -
L-Aspartate:L-glutamine amido-ligase (AMP-forming) | H2O + ATP + L-Aspartate + L-Glutamine <-> Diphosphate + AMP + L-Glutamate + H+ + L-Asparagine | cytosol | - | - | -
Glutamyl-tRNA synthetase | ATP + L-Glutamate + tRNA (Glu) -> Diphosphate + AMP + L-Glutamyl-tRNA(Glu) | cytosol | - | - | -
glutamyl-tRNA reductase | NADPH + H+ + L-Glutamyl-tRNA(Glu) -> NADP+ + (S)-4-Amino-5-oxopentanoate + tRNA (Glu) | cytosol | - | - | -
(S)-4-Amino-5-oxopentanoate 4,5-aminomutase (R) | (S)-4-Amino-5-oxopentanoate -> 5-Aminolevulinate | cytosol | - | - | -
5-Aminolevulinate hydro-lyase(adding 5-aminolevulinate andcyclizing) | 2 5-Aminolevulinate -> 2 H2O + H+ + Porphobilinogen | cytosol | - | - | -
hydroxymethylbilane synthase | H2O + 4 Porphobilinogen -> Hydroxymethylbilane + 4 NH4+ | cytosol | - | - | -
Hydroxymethylbilane hydro-lyase(cyclizing) | Hydroxymethylbilane -> H2O + Uroporphyrinogen III | cytosol | - | - | -
Uroporphyrinogen-III carboxy-lyase | 4 H+ + Uroporphyrinogen III -> 4 CO2 + Coproporphyrinogen III | cytosol | - | - | -
Coproporphyrinogen:oxygen oxidoreductase(decarboxylating) | Oxygen + 2 H+ + Coproporphyrinogen III -> 2 H2O + 2 CO2 + Protoporphyrinogen IX | cytosol | - | - | -
Protoporphyrinogen-IX:oxygen oxidoreductase | 3 Oxygen + 2 Protoporphyrinogen IX -> 6 H2O + 2 Protoporphyrin | cytosol | - | - | -
Protoporphyrin ferro-lyase | Iron + Protoporphyrin -> Heme + 2 H+ | cytosol | - | - | -
S-Adenosyl-L-methionine:uroporphyrin-III C-methyltransferase | 2 S-Adenosyl-L-methionine + 6 H+ + Uroporphyrinogen III -> 2 S-Adenosyl-L-homocysteine + Precorrin 2 | cytosol | - | - | -
S-Adenosyl-L-homocysteine homocysteinylribohydrolase | H2O + S-Adenosyl-L-homocysteine -> Adenine + S-Ribosyl-L-homocysteine | cytosol | - | - | -
S-Adenosyl-L-homocysteine hydrolase | H2O + S-Adenosyl-L-homocysteine -> L-Homocysteine + Adenosine | cytosol | - | - | -
5-Methyltetrahydropteroyltri-L-glutamate:L-homocysteineS-methyltransferase | L-Homocysteine + 5-Methyltetrahydropteroyltri-L-glutamate -> L-Methionine + Tetrahydropteroyltri-L-glutamate | cytosol | - | - | -
ATP:L-methione S-adenosyltransferase (R) | H2O + ATP + L-Methionine -> Orthophosphate + Diphosphate + S-Adenosyl-L-methionine | cytosol | - | - | -
S-Adenosyl-L-methionine carboxy-lyase | S-Adenosyl-L-methionine + H+ <-> CO2 + S-Adenosylmethioninamine | cytosol | - | - | -
S-Adenosylmethioninamine:putrescine 3-aminopropyltransferase | Putrescine + S-Adenosylmethioninamine -> H+ + 5'-Methylthioadenosine + Spermidine | cytosol | - | - | -
S-Adenosylmethioninamine:putrescine 3-aminopropyltransferase | Spermidine + S-Adenosylmethioninamine -> 5 H+ + 5'-Methylthioadenosine + Spermine | cytosol | - | - | -
Cobalt-precorrin 3 + S-Adenosyl-L-methionine >=<Cobalt-precorrin 4 + S-Adenosyl-L-homocysteine | S-Adenosyl-L-methionine + Cobalt-precorrin 3 -> S-Adenosyl-L-homocysteine + Cobalt-precorrin 4 | cytosol | - | - | -
cobalt-precorrin-4 methyltransferase | S-Adenosyl-L-methionine + Cobalt-precorrin 4 -> S-Adenosyl-L-homocysteine + H+ + Cobalt-precorrin 5 | cytosol | - | - | -
PE170cyc | S-Adenosyl-L-methionine + pe160161 -> H+ + pe170cyc | cytosol | - | - | -
S-Adenosyl-L-methionine:precorrin-4 C20-methyltransferase | S-Adenosyl-L-methionine + Precorrin 2 -> S-Adenosyl-L-homocysteine + 8 H+ + Precorrin 3A | cytosol | - | - | -
Precorrin 3A + Oxygen >=< Precorrin 3B | NADH + Oxygen + 2 H+ + Precorrin 3A -> H2O + NAD+ + Precorrin 3B | cytosol | - | - | -
S-Adenosyl-L-methionine:precorrin-3B C17-methyltransferase | S-Adenosyl-L-methionine + Precorrin 3B -> S-Adenosyl-L-homocysteine + 3 H+ + Precorrin 4 | cytosol | - | - | -
S-adenosyl-L-methionine:precorrin-4 C11 methyltransferase | S-Adenosyl-L-methionine + Precorrin 4 -> S-Adenosyl-L-homocysteine + H+ + Precorrin 5 | cytosol | - | - | -
precorrin-2 C20-methyltransferase | S-Adenosyl-L-methionine + Precorrin 2 -> S-Adenosyl-L-homocysteine + H+ + Precorrin 3A | cytosol | - | - | -
S-Adenosyl-L-methionine:1-precorrin-6Y C5,15-methyltransferase(C-12-decarboxylating) | 2 S-Adenosyl-L-methionine + Precorrin 6Y -> CO2 + 2 S-Adenosyl-L-homocysteine + Precorrin 8X | cytosol | - | - | -
Precorrin 8X 11,12-methylmutase | Precorrin 8X -> 6 H+ + Hydrogenobyrinate | cytosol | - | - | -
cobyrinic acid a,c-diamide synthase | 2 H2O + 2 ATP + 2 L-Glutamine + Hydrogenobyrinate -> 2 ADP + 2 Orthophosphate + 2 L-Glutamate + 4 H+ + Hydrogenobyrinate a,c diamide | cytosol | - | - | -
L-Glutamate:ammonia ligase (ADP-forming) | ATP + NH3 + L-Glutamate -> ADP + Orthophosphate + L-Glutamine | cytosol | - | - | -
1-(5'-Phosphoribosyl)-5-amino-4-imidazolecarboxamide +L-Glutamate + D-erythro-1-(Imidazol-4-yl)glycerol 3-phosphate >=< N-(5'-Phospho-D-1'-ribulosylformimino)-5-amino-1-(5''-phospho-D-ribosyl)-4-imidazolecarboxamide + L-Glutamine (R) | L-Glutamine + N-(5'-Phospho-D-1'-ribulosylformimino)-5-amino-1-(5''-phospho-D-ribosyl)-4-imidazolecarboxamide -> L-Glutamate + H+ + D-erythro-1-(Imidazol-4-yl)glycerol 3-phosphate + 1-(5'-Phosphoribosyl)-5-amino-4-imidazolecarboxamide | cytosol | - | - | -
ATP:L-glutamate 5-phosphotransferase | ATP + L-Glutamate -> ADP + L-Glutamyl 5-phosphate | cytosol | - | - | -
L-Glutamate-5-semialdehyde:NADP+ 5-oxidoreductase (phosphorylationg) | NADP+ + Orthophosphate + L-Glutamate 5-semialdehyde <-> NADPH + H+ + L-Glutamyl 5-phosphate | cytosol | - | - | -
L-glutamate:ferredoxin oxidoreductase (transaminating) | 2 L-Glutamate -> 2-Oxoglutarate + L-Glutamine + 2 H+ | cytosol | - | - | -
Oxalosuccinate:NADP+ oxidoreductase (decarboxylating) | Oxalosuccinate <-> CO2 + 2-Oxoglutarate + 2 H+ | cytosol | - | - | -
L-Alanine:2-oxoglutarate aminotransferase | 2-Oxoglutarate + L-Alanine -> Pyruvate + L-Glutamate | cytosol | - | - | -
(S)-2-Acetolactate pyruvate-lyase (carboxylating) | CO2 + (S)-2-Acetolactate <-> 2 Pyruvate + H+ | cytosol | - | - | -
D-serine ammonia-lyase | D-Serine <-> NH3 + Pyruvate + H+ | cytosol | - | - | -
L-Alanine:3-oxopropanoate aminotransferase | L-Alanine + (S)-Methylmalonate semialdehyde <-> Pyruvate + H+ + L-3-Amino-isobutanoate | cytosol | - | - | -
(R)-Lactate:NAD+ oxidoreductase | NAD+ + (R)-Lactate <-> NADH + Pyruvate + H+ | cytosol | - | - | -
L-serine ammonia-lyase | L-Serine <-> NH3 + Pyruvate + H+ | cytosol | - | - | -
L-Aspartate-4-semialdehyde hydro-lyase (adding pyruvate andcyclizing) | Pyruvate + L-Aspartate 4-semialdehyde -> 2 H2O + H+ + 2,3-Dihydrodipicolinate | cytosol | - | - | -
2,3,4,5-Tetrahydrodipicolinate:NADP+ oxidoreductase (R) | NADPH + H+ + 2,3-Dihydrodipicolinate -> NADP+ + 2,3,4,5-Tetrahydrodipicolinate | cytosol | - | - | -
Succinyl-CoA:2,3,4,5-tetrahydropyridine-2-carboxylateN-succinyltransferase | H2O + Succinyl-CoA + 2,3,4,5-Tetrahydrodipicolinate -> CoA + N-Succinyl-2-L-amino-6-oxoheptanedioate | cytosol | - | - | -
2-(alpha-Hydroxyethyl)thiamine diphosphate pyruvate-lyase(carboxylating) (R) | Pyruvate + Thiamin diphosphate + H+ -> CO2 + 2-(alpha-Hydroxyethyl)thiamine diphosphate | cytosol | - | - | -
2-oxoglutarate dehydrogenase complex: pyruvate dehydrogenase | Lipoamide + 2-(alpha-Hydroxyethyl)thiamine diphosphate -> Thiamin diphosphate + S-Acetyldihydrolipoamide | cytosol | - | - | -
Thiamin diphosphate phosphohydrolase | H2O + Thiamin diphosphate -> Orthophosphate + H+ + Thiamin monophosphate | cytosol | - | - | -
ATP:thiamin-phosphate phosphotransferase | ATP + Thiamin monophosphate -> ADP + Thiamin diphosphate | cytosol | - | - | -
2-Oxoglutarate:Thiamin diphosphate 2-oxidoreductase(decarboxylatingand acceptor-succinylating) | 2-Oxoglutarate + Thiamin diphosphate + H+ -> CO2 + 3-Carboxy-1-hydroxypropyl-ThPP | cytosol | - | - | -
3-Carboxy-1-hydroxypropyl-ThPP:lipoamde2-oxidoreductase(decarboxylating and acceptor-succinylating) | Lipoamide + 3-Carboxy-1-hydroxypropyl-ThPP -> Thiamin diphosphate + S-Succinyldihydrolipoamide | cytosol | - | - | -
Succinyl-CoA:dihydrolipoamide S-succinyltransferase | Succinyl-CoA + Dihydrolipoamide <-> CoA + S-Succinyldihydrolipoamide | cytosol | - | - | -
Acetyl-CoA:dihydrolipoamide S-acetyltransferase | Acetyl-CoA + Dihydrolipoamide <-> CoA + S-Acetyldihydrolipoamide | cytosol | - | - | -
ATP:pyruvate,water phosphotransferase | H2O + ATP + Pyruvate -> Orthophosphate + AMP + Phosphoenolpyruvate + 2 H+ | cytosol | - | - | -
ITP:oxaloacetate carboxy-lyase (transphosphorylating) | Oxaloacetate + ITP <-> CO2 + Phosphoenolpyruvate + IDP | cytosol | - | - | -
Phosphoenolpyruvate:3-phosphoshikimate5-O-(1-carboxyvinyl)-transferase | Phosphoenolpyruvate + Shikimate 3-phosphate <-> Orthophosphate + 5-O-(1-Carboxyvinyl)-3-phosphoshikimate | cytosol | - | - | -
5-O-(1-Carboxyvinyl)-3-phosphoshikimate phosphate-lyase | 5-O-(1-Carboxyvinyl)-3-phosphoshikimate -> Orthophosphate + Chorismate | cytosol | - | - | -
Chorismate hydroxymutase | Chorismate <-> Isochorismate | cytosol | - | - | -
4-Hydroxybenzoate + Pyruvate >=< Chorismate (R) | Chorismate -> Pyruvate + 4-Hydroxybenzoate | cytosol | - | - | -
L-Cysteine L-homocysteine-lyase (deaminating) (R) | NH3 + Pyruvate + H+ + Hydrogen sulfide -> H2O + L-Cysteine | cytosol | - | - | -
(R)-4'-Phosphopantothenate:L-cysteine ligase | ATP + L-Cysteine + D-4'-Phosphopantothenate -> ADP + Orthophosphate + H+ + (R)-4'-Phosphopantothenoyl-L-cysteine | cytosol | - | - | -
N-[(R)-4'-Phosphopantothenoyl]-L-cysteine carboxy-lyase | H+ + (R)-4'-Phosphopantothenoyl-L-cysteine -> CO2 + Pantetheine 4'-phosphate | cytosol | - | - | -
ATP:pantetheine-4'-phosphate adenylyltransferase | ATP + H+ + Pantetheine 4'-phosphate <-> Diphosphate + Dephospho-CoA | cytosol | - | - | -
ATP:dephospho-CoA 3'-phosphotransferase | ATP + Dephospho-CoA -> ADP + CoA + H+ | cytosol | - | - | -
L-Glutamate:L-cysteine gamma-ligase (ADP-forming) | ATP + L-Glutamate + L-Cysteine -> ADP + Orthophosphate + H+ + gamma-L-Glutamyl-L-cysteine | cytosol | - | - | -
gamma-L-Glutamyl-L-cysteine:glycine ligase (ADP-forming) | ATP + Glycine + gamma-L-Glutamyl-L-cysteine -> ADP + Orthophosphate + Glutathione + H+ | cytosol | - | - | -
NADPH:oxidized-glutathione oxidoreductase | NADP+ + 2 Glutathione <-> NADPH + H+ + Oxidized glutathione | cytosol | - | - | -
(R)-S-Lactoylglutathione methylglyoxal-lyase (isomerizing) | (R)-S-Lactoylglutathione <-> Glutathione + Methylglyoxal | cytosol | - | - | -
Glutathione:hydrogen-peroxide oxidoreductase | H2O2 + 2 Glutathione -> 2 H2O + Oxidized glutathione | cytosol | - | - | -
Glutathione + H2O >=< Cys-Gly + L-Glutamate | H2O + Glutathione -> L-Glutamate + Cys-Gly | cytosol | - | - | -
Tetrahydrofolate:L-glutamate gamma-ligase (ADP-forming) | ATP + L-Glutamate + Dihydropteroate -> ADP + Orthophosphate + Dihydrofolate | cytosol | - | - | -
Dihydrofolate:NADP+ oxidoreductase | NADP+ + Dihydrofolate <-> NADPH + Folic acid | cytosol | - | - | -
5,6,7,8-Tetrahydrofolate:NADP+ oxidoreductase | NADP+ + Tetrahydrofolate <-> NADPH + H+ + Dihydrofolate | cytosol | - | - | -
UNK3 | L-Glutamate + 2-keto-4-methylthiobutyrate -> 2-Oxoglutarate + L-Methionine | cytosol | - | - | -
L-Glutamate:NADP+ oxidoreductase (transaminating) (R) | NADPH + 2-Oxoglutarate + L-Glutamine + H+ -> NADP+ + 2 L-Glutamate | cytosol | - | - | -
5-Amino-2-oxopentanoate:2-oxoglutarate aminotransferase (R) | L-Glutamate + 3-(Imidazol-4-yl)-2-oxopropyl phosphate -> 2-Oxoglutarate + L-Histidinol phosphate | cytosol | - | - | -
2-Oxoglutarate carboxy-lyase | 2-Oxoglutarate -> CO2 + Succinate semialdehyde | cytosol | - | - | -
Succinate-semialdehyde:NAD+ oxidoreductase | H2O + NAD+ + Succinate semialdehyde -> NADH + Succinate + 2 H+ | cytosol | - | - | -
Succinamic acid amidohydrolase | H2O + Succinamic Acid <-> NH3 + Succinate | cytosol | - | - | -
Succinate:CoA ligase (ADP-forming) | ATP + CoA + Succinate <-> ADP + Orthophosphate + Succinyl-CoA | cytosol | - | - | -
Succinyl-CoA:3-oxo-acid CoA-transferase | Succinyl-CoA + Acetoacetate <-> Succinate + Acetoacetyl-CoA | cytosol | - | - | -
Succinate:(acceptor) oxidoreductase | FAD + Succinate <-> Fumarate + FADH2 | cytosol | - | - | -
N6-(1,2-Dicarboxyethyl)AMP AMP-lyase | N6-(1,2-Dicarboxyethyl)-AMP <-> AMP + Fumarate | cytosol | - | - | -
1-(5'-Phosphoribosyl)-5-amino-4-(N-succinocarboxamide)-imidazoleAMP-lyase | 1-(5'-Phosphoribosyl)-5-amino-4-(N-succinocarboxamide)-imidazole <-> Fumarate + 1-(5'-Phosphoribosyl)-5-amino-4-imidazolecarboxamide | cytosol | - | - | -
(S)-Malate hydro-lyase | (S)-Malate <-> H2O + Fumarate | cytosol | - | - | -
Acetyl-CoA:acetyl-CoA C-acetyltransferase | 2 Acetyl-CoA <-> CoA + Acetoacetyl-CoA | cytosol | - | - | -
(S)-3-Hydroxybutanoyl-CoA:NAD+ oxidoreductase | NAD+ + (S)-3-Hydroxybutanoyl-CoA <-> NADH + H+ + Acetoacetyl-CoA | cytosol | - | - | -
Succinyl-CoA:L-arginine N2-succinyltransferase | L-Arginine + Succinyl-CoA -> CoA + H+ + N2-Succinyl-L-arginine | cytosol | - | - | -